PP2016-00593DR3_Data3Model_Photoautotrophy (Apolinario8/UC_projeto): Tyrosine, Tryptophan, and Phenylalanine Metabolism
Organism: an organism or community that the file does not name
3 reactions and 4 genes.
The model file names no subsystems; reactions are grouped by the subsystem or pathway that their identifiers have in BiGG, VMH, KEGG or MetaCyc, so a group may be only a fragment of its pathway.

- 2-Dehydro-3-deoxy-D-arabino-heptonate 7-phosphate → 3-Dehydroquinate + Phosphate in the chloroplast. 3-dehydroquinate synthase (EC 4.2.3.4), encoded by maker_Scaffold_474-snap-gene-0.116.
- 1-(2-Carboxyphenylamino)-1-deoxy-D-ribulose 5-phosphate + H+ → C'-(3-Indolyl)-glycerol 3-phosphate + CO2 + H2O in the chloroplast. indole-3-glycerol-phosphate synthase (EC 4.1.1.48), encoded by maker_Scaffold_63-augustus-gene-0.32.
- 3-(4-Hydroxyphenyl)pyruvate + L-Glutamate → 2-Oxoglutarate + L-Tyrosine in the cytoplasm. tyrosine transaminase (EC 2.6.1.1, 2.6.1.5, 2.6.1.57), encoded by (maker_Scaffold_855-augustus-gene-0.28) or (maker_Scaffold_1084-augustus-gene-0.39).

Genes: maker_Scaffold_474-snap-gene-0.116, maker_Scaffold_63-augustus-gene-0.32, maker_Scaffold_855-augustus-gene-0.28, maker_Scaffold_1084-augustus-gene-0.39